erythritol biosynthesis I in an organism or community that the file does not name
Subsystem of Pelethenecus_faecipullorum_corn_gapFilled_adapted (ParkinsonLab/Chicken_microbiome), a genome-scale metabolic model of an organism or community that the file does not name. It holds 4 reactions and 3 genes.

1. Ethanol:NADP+ oxidoreductase (rxn00536_c0), EC 1.1.1.2
   NADP + Ethanol ⇌ H+ + Acetaldehyde + NADPH  (cytosol)
   Genes: k141_122_32414_33457 or k141_123_122329_121256
   KEGG R00746; MetaNetX MNXR95726

2. Glycerol:NADP+ oxidoreductase (rxn00765_c0), EC 1.1.1.2
   NADP + Glycerol ⇌ H+ + NADPH + D-Glyceraldehyde  (cytosol)
   Genes: k141_121_14547_15329 or k141_122_32414_33457 or k141_123_122329_121256
   KEGG R01041; MetaNetX MNXR95711

3. indole-3-ethanol:NADP+ oxidoreductase (rxn01939_c0), EC 1.1.1.2
   NADP + Tryptophol ⇌ H+ + NADPH + Indoleacetaldehyde  (cytosol)
   Genes: k141_122_32414_33457 or k141_123_122329_121256
   KEGG R02680; MetaNetX MNXR107662

4. 6-Hydroxyhexanoate:NADP+ oxidoreductase (rxn03546_c0), EC 1.1.1.2
   NADP + 6-Hydroxyhexanoate ⇌ H+ + NADPH + 6-Oxohexanoate  (cytosol)
   Genes: k141_122_32414_33457 or k141_123_122329_121256
   KEGG R05231; MetaNetX MNXR109407

Genes: k141_122_32414_33457, k141_123_122329_121256, k141_121_14547_15329